# Cardiolipin Biosynthesis CL(a-15:0/a-17:0/i-17:0/21:0) (SMP0366759)

Organism: Homo sapiens
Category: Metabolite Pathway / Metabolic

## Summary
Cardiolipin (CL) is an important component of the inner mitochondrial membrane where it constitutes about 20% of the total lipid composition. It is essential for the optimal function of numerous enzymes that are involved in mitochondrial energy metabolism (Wikipedia). Cardiolipin biosynthesis occurs mainly in the mitochondria, but there also exists an alternative synthesis route for CDP-diacylglycerol that takes place in the endoplasmic reticulum. This second route may supplement this pathway. All membrane-localized enzymes are coloured dark green in the image. First, dihydroxyacetone phosphate (or glycerone phosphate) from glycolysis is used by the cytosolic enzyme glycerol-3-phosphate dehydrogenase [NAD(+)] to synthesize sn-glycerol 3-phosphate. Second, the mitochondrial outer membrane enzyme glycerol-3-phosphate acyltransferase esterifies an acyl-group to the sn-1 position of sn-glycerol 3-phosphate to form 1-acyl-sn-glycerol 3-phosphate (lysophosphatidic acid or LPA). Third, the enzyme 1-acyl-sn-glycerol-3-phosphate acyltransferase converts LPA into phosphatidic acid (PA or 1,2-diacyl-sn-glycerol 3-phosphate) by esterifying an acyl-group to the sn-2 position of the glycerol backbone. PA is then transferred to the inner mitochondrial membrane to continue cardiolipin synthesis. Fourth, magnesium-dependent phosphatidate cytidylyltransferase catalyzes the conversion of PA into CDP-diacylglycerol. Fifth, CDP-diacylglycerol--glycerol-3-phosphate 3-phosphatidyltransferase synthesizes phosphatidylglycerophosphate (PGP). Sixth, phosphatidylglycerophosphatase and protein-tyrosine phosphatase dephosphorylates PGP to form phosphatidylglycerol (PG). Last, cardiolipin synthase catalyzes the synthesis of cardiolipin by transferring a phosphatidyl group from a second CDP-diacylglycerol to PG. It requires a divalent metal cation cofactor.

## Proteins
Glycerol-3-phosphate dehydrogenase [NAD(+)], cytoplasmic (GPD1, P21695); 1-Acyl-sn-glycerol-3-phosphate acyltransferase epsilon (AGPAT5, Q9NUQ2); Phosphatidate cytidylyltransferase 2 (CDS2, O95674); CDP-diacylglycerol--glycerol-3-phosphate 3-phosphatidyltransferase, mitochondrial (PGS1, Q32NB8); Phosphatidylglycerophosphatase and protein-tyrosine phosphatase 1 (PTPMT1, Q8WUK0); Cardiolipin synthase (CRLS1, Q9UJA2); Glycerol-3-phosphate acyltransferase

## Genes in the diagram
GPAM

## Metabolites
Anteisoheptadecanoyl-CoA; Anteisopentadecanoyl-CoA; CDP-DG(a-15:0/a-17:0); Coenzyme A; Cytidine monophosphate; Cytidine triphosphate; Dihydroxyacetone phosphate; Glycerol 3-phosphate; Hydrogen Ion; NAD; NADH; PG(16:0/16:0); Phosphate; Pyrophosphate; Water

## Reactions among these elements
1. Dihydroxyacetone phosphate + NADH => Glycerol 3-phosphate + NAD; catalyst: Glycerol-3-phosphate dehydrogenase [NAD(+)], cytoplasmic (GPD1)

## References
PMID 16678169, PMID 21173190, PMID 22409430, PMID 16460752, PMID 24549054, PMID 7772607, PMID 14702039, PMID 17974005